Pyruvate metabolism in Escherichia coli str. K-12 substr. MG1655
Subsystem of Reed2003 - Genome-scale metabolic network of Escherichia coli (iJR904) (BioSystemsUM/MEWpy), a genome-scale metabolic model of Escherichia coli str. K-12 substr. MG1655. It holds 8 reactions and 22 genes.
The model file names no subsystems; reactions are grouped by the subsystem or pathway that their identifiers have in BiGG, VMH, KEGG or MetaCyc, so a group may be only a fragment of its pathway.

1. acetaldehyde dehydrogenase (acetylating) (ACALDi)
   Acetaldehyde + CoA + NAD+ => Acetyl-CoA + H+ + NADH  (cytosol)
   Genes: mhpF [b0351]

2. Acetaldehyde dehydrogenase (ADHEr)
   Acetyl-CoA + 2 H+ + 2 NADH <=> CoA + Ethanol + 2 NAD+  (cytosol)
   Genes: adhE [b1241]

3. phosphotransacetylase (PTAr), EC 2.3.1.8
   Acetyl-CoA + Phosphate <=> Acetyl phosphate + CoA  (cytosol)
   Genes: pta [b2297] or eutD [b2458]

4. acetate kinase (ACKr), EC 2.7.2.1, 2.7.2.15
   Acetate + ATP <=> Acetyl phosphate + ADP  (cytosol)
   Genes: ackA [b2296] or tdcD [b3115] or purT [b1849]

5. acetyl-CoA synthetase (ACS), EC 6.2.1.1
   Acetate + ATP + CoA => Acetyl-CoA + AMP + Diphosphate  (cytosol)
   Genes: acs [b4069]

6. D-lactate dehydrogenase (LDH_D), EC 1.1.1.28
   D-Lactate + NAD+ <=> H+ + NADH + Pyruvate  (cytosol)
   Genes: dld [b2133] or ldhA [b1380]

7. pyruvate formate lyase (PFL), EC 2.3.1.54
   CoA + Pyruvate => Acetyl-CoA + Formate  (cytosol)
   Genes: (pflD [b3951] and pflC [b3952]) or (pflA [b0902] and pflB [b0903]) or tdcE [b3114]

8. Formate-hydrogen lyase (FHL)
   Formate + H+ => CO2 + H2  (cytosol)
   Genes: fdhF [b4079] and hycE [b2721] and hycC [b2723] and hycB [b2724] and hycD [b2722] and hycF [b2720] and hycG [b2719]

Genes: mhpF, ackA, tdcD, purT, acs, adhE, fdhF, hycE, hycC, hycB, hycD, hycF, hycG, dld, ldhA, pflD, pflC, pflA, pflB, tdcE, pta, eutD